One subsystem of Path2Models BMID000000140661, a genome-scale metabolic model of Acinetobacter baumannii (strain SDF): 5 reactions and 3 genes.
The model assigns no subsystems; reactions are grouped by the KEGG pathway of their KEGG reaction, so a group may be only a fragment of its pathway. Arrows are two-way because the pipeline did not curate directions.

reaction | equation | compartment | EC | gene rule | PMID
alpha-D-Glucose 1-phosphate 1,6-phosphomutase | beta-D-glucose 6-phosphate(2-) <=> alpha-D-glucose 1-phosphate(2-) | intracellular | 5.4.2.2, 5.4.2.5 | ABSDF2549 | -
dTTP:alpha-D-glucose-1-phosphate thymidylyltransferase | H(+) + diphosphate(3-) + dTDP-alpha-D-glucose <=> H(+) + dTTP(3-) + alpha-D-glucose 1-phosphate(2-) | intracellular | 2.7.7.24, 2.7.7.33 | - | -
1D-myo-inositol-3-phosphate lyase (isomerizing) | beta-D-glucose 6-phosphate(2-) <=> 1D-myo-inositol 3-phosphate(2-) | intracellular | 5.5.1.4 | - | -
1D-myo-Inositol 3-phosphate phosphohydrolase | H2O + 1D-myo-inositol 3-phosphate(2-) <=> myo-inositol + phosphate | intracellular | 3.1.3.25 | ABSDF0390 or MetaCyc_GCL9_3674_MONOMER | -
dTDPglucose 4,6-hydro-lyase | H2O + dTDP-4-dehydro-6-deoxy-alpha-D-glucose <=> dTDP-alpha-D-glucose | intracellular | 4.2.1.46 | - | -

Genes: ABSDF0390, MetaCyc_GCL9_3674_MONOMER, ABSDF2549

Subsystem: Streptomycin biosynthesis